MetaCyc:dTDP-beta-L-rhamnose biosynthesis in an organism or community that the file does not name
Subsystem of Model Exported from COBRA Toolbox (emilpaulitz/PCM), a genome-scale metabolic model of an organism or community that the file does not name. It holds 3 reactions and 4 genes.

1. Phosphoglucomutase, EC 5.4.2.2
   beta-D-glucose 6-phosphate <=> Glucose 1-phosphate  (chloroplast)
   Genes: lcl_JAHRHJ020000005.1_prot_KAH9314075.1_621

2. dTDP-4-dehydro-6-deoxy-alpha-D-glucose 3,5-epimerase;, EC 5.1.3.13
   dTDP-4-oxo-6-deoxy-D-glucose => dTDP-4-dehydro-beta-L-rhamnose  (chloroplast)
   Genes: Potri.001G112000 or Potri.003G120000 or Potri.018G008800
   Note: Evidence and GPR from Uniprot or BRENDA

3. dTDP-beta-L-rhamnose:NADP+ 4-oxidoreductase;, EC 1.1.1.133
   NADPH + H+, proton + dTDP-4-dehydro-beta-L-rhamnose => NADP+ + dTDP-L-rhamnose  (chloroplast)
   Genes: Potri.001G112000 or Potri.003G120000 or Potri.018G008800
   Note: Evidence and GPR from Uniprot or BRENDA

Genes: lcl_JAHRHJ020000005.1_prot_KAH9314075.1_621, Potri.001G112000, Potri.003G120000, Potri.018G008800